AGORA2 Escherichia coli O111 H8 str CVM9570: Transport, periplasmatic (part 3 of 6)
Organism: Escherichia coli O111 H8 str CVM9570
1132 reactions.

- cerivastatin-M23-glucuronide [periplasm] + H+ [periplasm] -> cerivastatin-M23-glucuronide [cytosol] + H+ [cytosol]. Glucuronate transport in via proton symport cerivastatin-M23-glucuronide, periplasmatic, no gene assigned.
- Cyanate [extracellular space] <-> Cyanate [periplasm]. Cyanate diffusion extracellular to periplasm, no gene assigned.
- Cyanate [periplasm] + H+ [periplasm] -> Cyanate [cytosol] + H+ [cytosol]. Cyanate transport via proton symport, periplasmatic, no gene assigned.
- Cytidine [extracellular space] <-> Cytidine [periplasm]. Cytidine diffusion extracellular to periplasm, no gene assigned.
- Cytidine [periplasm] + H+ [periplasm] <-> Cytidine [cytosol] + H+ [cytosol]. Cytidine Transport in via Proton Symport, Reversible, periplasmatic, no gene assigned.
- Clonazepam [extracellular space] <-> Clonazepam [periplasm]. Clonazepam diffusion extracellular to periplasm, no gene assigned.
- Deaminated Amiodarone Glucuronide (M14) [extracellular space] <-> Deaminated Amiodarone Glucuronide (M14) [periplasm]. Deaminated Amiodarone Glucuronide (M14) diffusion extracellular to periplasm, no gene assigned.
- Deaminated Amiodarone Glucuronide (M14) [periplasm] + H+ [periplasm] -> Deaminated Amiodarone Glucuronide (M14) [cytosol] + H+ [cytosol]. Glucuronate transport in via proton symport Deaminated Amiodarone Glucuronide (M14), periplasmatic, no gene assigned.
- Deaminated Amiodarone (M5) [cytosol] -> Deaminated Amiodarone (M5) [periplasm]. beta-glucuronidase reaction product export Deaminated Amiodarone (M5), periplasmatic, no gene assigned.
- Deaminated Amiodarone (M5) [extracellular space] <-> Deaminated Amiodarone (M5) [periplasm]. Deaminated Amiodarone (M5) diffusion extracellular to periplasm, no gene assigned.
- 2-deoxyadenosine [extracellular space] <-> 2-deoxyadenosine [periplasm]. 2-deoxyadenosine diffusion extracellular to periplasm, no gene assigned.
- 2-deoxyadenosine [periplasm] + H+ [periplasm] <-> 2-deoxyadenosine [cytosol] + H+ [cytosol]. deoxyadenosine transport in via proton symport reversible, periplasmatic, no gene assigned.
- Diclofenac Acyl Glucuronide [extracellular space] <-> Diclofenac Acyl Glucuronide [periplasm]. Diclofenac Acyl Glucuronide diffusion extracellular to periplasm, no gene assigned.
- Diclofenac Acyl Glucuronide [periplasm] + H+ [periplasm] -> Diclofenac Acyl Glucuronide [cytosol] + H+ [cytosol]. Glucuronate transport in via proton symport Diclofenac Acyl Glucuronide, periplasmatic, no gene assigned.
- Diclofenac [cytosol] -> Diclofenac [periplasm]. beta-glucuronidase reaction product export Diclofenac, periplasmatic, no gene assigned.
- Diclofenac [extracellular space] <-> Diclofenac [periplasm]. Diclofenac diffusion extracellular to periplasm, no gene assigned.
- Deoxycytidine [extracellular space] <-> Deoxycytidine [periplasm]. Deoxycytidine diffusion extracellular to periplasm, no gene assigned.
- Deoxycytidine [periplasm] + H+ [periplasm] <-> Deoxycytidine [cytosol] + H+ [cytosol]. deoxycytidine transport in via proton symport reversible, periplasmatic, no gene assigned.
- Di-N-Desethylamiodarone Glucuronide Conjugate (DDEA_Glc) [extracellular space] <-> Di-N-Desethylamiodarone Glucuronide Conjugate (DDEA_Glc) [periplasm]. Di-N-Desethylamiodarone Glucuronide Conjugate (DDEA_Glc)  diffusion extracellular to periplasm, no gene assigned.
- Di-N-Desethylamiodarone Glucuronide Conjugate (DDEA_Glc) [periplasm] + H+ [periplasm] -> Di-N-Desethylamiodarone Glucuronide Conjugate (DDEA_Glc) [cytosol] + H+ [cytosol]. Glucuronate transport in via proton symport Di-N-Desethylamiodarone Glucuronide Conjugate (DDEA_Glc), periplasmatic, no gene assigned.
- Di-N-Desethylamiodarone (DDEA) [cytosol] -> Di-N-Desethylamiodarone (DDEA) [periplasm]. beta-glucuronidase reaction product export Di-N-Desethylamiodarone (DDEA), periplasmatic, no gene assigned.
- Di-N-Desethylamiodarone (DDEA) [extracellular space] <-> Di-N-Desethylamiodarone (DDEA) [periplasm]. Di-N-Desethylamiodarone (DDEA)  diffusion extracellular to periplasm, no gene assigned.
- Desmethylastemozole Glucuronide [extracellular space] <-> Desmethylastemozole Glucuronide [periplasm]. Desmethylastemozole Glucuronide diffusion extracellular to periplasm, no gene assigned.
- Desmethylastemozole Glucuronide [periplasm] + H+ [periplasm] -> Desmethylastemozole Glucuronide [cytosol] + H+ [cytosol]. Glucuronate transport in via proton symport Desmethylastemozole Glucuronide, periplasmatic, no gene assigned.
- Desmethylastemizole [cytosol] -> Desmethylastemizole [periplasm]. beta-glucuronidase reaction product export Desmethylastemizole, periplasmatic, no gene assigned.
- Desmethylastemizole [extracellular space] <-> Desmethylastemizole [periplasm]. Desmethylastemizole diffusion extracellular to periplasm, no gene assigned.
- Gemcitabine [extracellular space] <-> Gemcitabine [periplasm]. Gemcitabine diffusion extracellular to periplasm, no gene assigned.
- Gemcitabine + H2O + H+ -> 2,2-Difluorodeoxyuridine + Ammonium in the periplasm. Cytidine Deaminase (Gemcitabine), periplasmatic, no gene assigned.
- 2,2-Difluorodeoxyuridine [extracellular space] <-> 2,2-Difluorodeoxyuridine [periplasm]. 2,2-Difluorodeoxyuridine diffusion extracellular to periplasm, no gene assigned.
- Deoxyguanosine [extracellular space] <-> Deoxyguanosine [periplasm]. Deoxyguanosine diffusion extracellular to periplasm, no gene assigned.
- Deoxyguanosine [periplasm] + H+ [periplasm] -> Deoxyguanosine [cytosol] + H+ [cytosol]. deoxyguanosine transport in via proton symport, periplasmatic, no gene assigned.
- 5,6-Dihydro-5-fluorouracil [extracellular space] <-> 5,6-Dihydro-5-fluorouracil [periplasm]. 5,6-Dihydro-5-fluorouracil diffusion extracellular to periplasm, no gene assigned.
- 5,6-Dihydro-5-fluorouracil [periplasm] <-> 5,6-Dihydro-5-fluorouracil [cytosol]. 5,6-Dihydro 5-Fluoro Uracil Transport via Faciliated Diffusion, periplasmatic, no gene assigned.
- 2,3-dihydroxicinnamic acid [extracellular space] <-> 2,3-dihydroxicinnamic acid [periplasm]. 2,3-dihydroxicinnamic acid diffusion extracellular to periplasm, no gene assigned.
- 2,3-dihydroxicinnamic acid [periplasm] + H+ [periplasm] <-> 2,3-dihydroxicinnamic acid [cytosol] + H+ [cytosol]. 2,3-dihydroxicinnamic acid transport in via proton symport reversible, periplasmatic, no gene assigned.
- 3-(2,3-Dihydroxyphenyl)propanoate [extracellular space] <-> 3-(2,3-Dihydroxyphenyl)propanoate [periplasm]. 3-(2,3-Dihydroxyphenyl)propanoate diffusion extracellular to periplasm, no gene assigned.
- 3-(2,3-Dihydroxyphenyl)propanoate [periplasm] + H+ [periplasm] <-> 3-(2,3-Dihydroxyphenyl)propanoate [cytosol] + H+ [cytosol]. 3-(2,3-Dihydroxyphenyl)propanoate transport in via proton symport reversible, periplasmatic, no gene assigned.
- Digoxin 16-Glucuronide [extracellular space] <-> Digoxin 16-Glucuronide [periplasm]. Digoxin 16-Glucuronide diffusion extracellular to periplasm, no gene assigned.
- Digoxin 16-Glucuronide [periplasm] + H+ [periplasm] -> Digoxin 16-Glucuronide [cytosol] + H+ [cytosol]. Glucuronate transport in via proton symport Digoxin 16-Glucuronide, periplasmatic, no gene assigned.
- Digoxin [cytosol] -> Digoxin [periplasm]. beta-glucuronidase reaction product export Digoxin, periplasmatic, no gene assigned.
- Digoxin [extracellular space] <-> Digoxin [periplasm]. Digoxin diffusion extracellular to periplasm, no gene assigned.
- Deoxyinosine [extracellular space] <-> Deoxyinosine [periplasm]. Deoxyinosine diffusion extracellular to periplasm, no gene assigned.
- Deoxyinosine [periplasm] + H+ [periplasm] -> Deoxyinosine [cytosol] + H+ [cytosol]. deoxyinosine transport in via proton symport, periplasmatic, no gene assigned.
- Deleobuvir Glucuronide [extracellular space] <-> Deleobuvir Glucuronide [periplasm]. Deleobuvir Glucuronide diffusion extracellular to periplasm, no gene assigned.
- Deleobuvir Glucuronide [periplasm] + H+ [periplasm] -> Deleobuvir Glucuronide [cytosol] + H+ [cytosol]. Glucuronate transport in via proton symport Deleobuvir Glucuronide, periplasmatic, no gene assigned.
- Deleobuvir [cytosol] -> Deleobuvir [periplasm]. beta-glucuronidase reaction product export Deleobuvir, periplasmatic, no gene assigned.
- Deleobuvir [extracellular space] <-> Deleobuvir [periplasm]. Deleobuvir diffusion extracellular to periplasm, no gene assigned.
- Dimethylamine [extracellular space] <-> Dimethylamine [periplasm]. Dimethylamine diffusion extracellular to periplasm, no gene assigned.
- Dimethylamine [periplasm] + H+ [periplasm] <-> Dimethylamine [cytosol] + H+ [cytosol]. Dimethylamine transport via proton symport, reversible, periplasmatic, no gene assigned.
- Dimethyl sulfoxide [extracellular space] <-> Dimethyl sulfoxide [periplasm]. Dimethyl sulfoxide diffusion extracellular to periplasm, no gene assigned.
- Dimethyl sulfide [extracellular space] <-> Dimethyl sulfide [periplasm]. Dimethyl sulfide diffusion extracellular to periplasm, no gene assigned.
- 5-O-Desmethyl Donepezil [cytosol] -> 5-O-Desmethyl Donepezil [periplasm]. beta-glucuronidase reaction product export 5-O-Desmethyl Donepezil, periplasmatic, no gene assigned.
- 5-O-Desmethyl Donepezil [extracellular space] <-> 5-O-Desmethyl Donepezil [periplasm]. 5-O-Desmethyl Donepezil diffusion extracellular to periplasm, no gene assigned.
- 6-O-Desmethyldonepezil [cytosol] -> 6-O-Desmethyldonepezil [periplasm]. beta-glucuronidase reaction product export 6-O-Desmethyldonepezil, periplasmatic, no gene assigned.
- 6-O-Desmethyldonepezil [extracellular space] <-> 6-O-Desmethyldonepezil [periplasm]. 6-O-Desmethyldonepezil diffusion extracellular to periplasm, no gene assigned.
- Donepezil Metabolite M11 [extracellular space] <-> Donepezil Metabolite M11 [periplasm]. Donepezil Metabolite M11 diffusion extracellular to periplasm, no gene assigned.
- Donepezil Metabolite M11 [periplasm] + H+ [periplasm] -> Donepezil Metabolite M11 [cytosol] + H+ [cytosol]. Glucuronate transport in via proton symport Donepezil Metabolite M11, periplasmatic, no gene assigned.
- Donepezil Metabolite M12 [extracellular space] <-> Donepezil Metabolite M12 [periplasm]. Donepezil Metabolite M12 diffusion extracellular to periplasm, no gene assigned.
- Donepezil Metabolite M12 [periplasm] + H+ [periplasm] -> Donepezil Metabolite M12 [cytosol] + H+ [cytosol]. Glucuronate transport in via proton symport Donepezil Metabolite M12, periplasmatic, no gene assigned.
- Donepezil Metabolite M13 [extracellular space] <-> Donepezil Metabolite M13 [periplasm]. Donepezil Metabolite M13 diffusion extracellular to periplasm, no gene assigned.
- Donepezil Metabolite M13 [periplasm] + H+ [periplasm] -> Donepezil Metabolite M13 [cytosol] + H+ [cytosol]. Glucuronate transport in via proton symport Donepezil Metabolite M13, periplasmatic, no gene assigned.
- Donepezil Metabolite M14 [extracellular space] <-> Donepezil Metabolite M14 [periplasm]. Donepezil Metabolite M14 diffusion extracellular to periplasm, no gene assigned.
- Donepezil Metabolite M14 [periplasm] + H+ [periplasm] -> Donepezil Metabolite M14 [cytosol] + H+ [cytosol]. Glucuronate transport in via proton symport Donepezil Metabolite M14, periplasmatic, no gene assigned.
- Donepezil Metabolite M9 [cytosol] -> Donepezil Metabolite M9 [periplasm]. beta-glucuronidase reaction product export Donepezil Metabolite M9, periplasmatic, no gene assigned.
- Donepezil Metabolite M9 [extracellular space] <-> Donepezil Metabolite M9 [periplasm]. Donepezil Metabolite M9 diffusion extracellular to periplasm, no gene assigned.
- Etravarine Dihydroxylated Glucuronide [extracellular space] <-> Etravarine Dihydroxylated Glucuronide [periplasm]. Etravarine Dihydroxylated Glucuronide diffusion extracellular to periplasm, no gene assigned.
- Etravarine Dihydroxylated Glucuronide [periplasm] + H+ [periplasm] -> Etravarine Dihydroxylated Glucuronide [cytosol] + H+ [cytosol]. Glucuronate transport in via proton symport Etravarine Dihydroxylated Glucuronide, periplasmatic, no gene assigned.
- Etravarine Dihydroxylated (M4, M5, M6) [cytosol] -> Etravarine Dihydroxylated (M4, M5, M6) [periplasm]. beta-glucuronidase reaction product export Etravarine Dihydroxylated (M4  M5  M6), periplasmatic, no gene assigned.
- Etravarine Dihydroxylated (M4, M5, M6) [extracellular space] <-> Etravarine Dihydroxylated (M4, M5, M6) [periplasm]. Etravarine Dihydroxylated (M4, M5, M6) diffusion extracellular to periplasm, no gene assigned.
- Dihydroxyvoriconazole Glucuronide [extracellular space] <-> Dihydroxyvoriconazole Glucuronide [periplasm]. Dihydroxyvoriconazole Glucuronide diffusion extracellular to periplasm, no gene assigned.
- Dihydroxyvoriconazole Glucuronide [periplasm] + H+ [periplasm] -> Dihydroxyvoriconazole Glucuronide [cytosol] + H+ [cytosol]. Glucuronate transport in via proton symport Dihydroxyvoriconazole Glucuronide, periplasmatic, no gene assigned.
- Dihydroxyvoriconazole [cytosol] -> Dihydroxyvoriconazole [periplasm]. beta-glucuronidase reaction product export Dihydroxyvoriconazole, periplasmatic, no gene assigned.
- Dihydroxyvoriconazole [extracellular space] <-> Dihydroxyvoriconazole [periplasm]. Dihydroxyvoriconazole diffusion extracellular to periplasm, no gene assigned.
- 2-deoxy-D-ribose [extracellular space] <-> 2-deoxy-D-ribose [periplasm]. 2-deoxy-D-ribose diffusion extracellular to periplasm, no gene assigned.
- ATP [cytosol] + 2-deoxy-D-ribose [periplasm] + H2O [cytosol] -> ADP [cytosol] + 2-deoxy-D-ribose [cytosol] + H+ [cytosol] + phosphate [cytosol]. Deoxyribose transport via ABC system, periplasmatic, no gene assigned.
- Deoxyuridine [extracellular space] <-> Deoxyuridine [periplasm]. Deoxyuridine diffusion extracellular to periplasm, no gene assigned.
- Deoxyuridine [periplasm] + H+ [periplasm] -> Deoxyuridine [cytosol] + H+ [cytosol]. deoxyuridine transport in via proton symport, periplasmatic, no gene assigned.
- Dextrorphan O-Glucuronide [extracellular space] <-> Dextrorphan O-Glucuronide [periplasm]. Dextrorphan O-Glucuronide diffusion extracellular to periplasm, no gene assigned.
- Dextrorphan O-Glucuronide [periplasm] + H+ [periplasm] -> Dextrorphan O-Glucuronide [cytosol] + H+ [cytosol]. Glucuronate transport in via proton symport Dextrorphan O-Glucuronide, periplasmatic, no gene assigned.
- Dextrorphan [cytosol] -> Dextrorphan [periplasm]. beta-glucuronidase reaction product export Dextrorphan, periplasmatic, no gene assigned.
- Dextrorphan [extracellular space] <-> Dextrorphan [periplasm]. Dextrorphan diffusion extracellular to periplasm, no gene assigned.
- Efavirenz Glucuronide [extracellular space] <-> Efavirenz Glucuronide [periplasm]. Efavirenz Glucuronide diffusion extracellular to periplasm, no gene assigned.
- Efavirenz Glucuronide [periplasm] + H+ [periplasm] -> Efavirenz Glucuronide [cytosol] + H+ [cytosol]. Glucuronate transport in via proton symport Efavirenz Glucuronide, periplasmatic, no gene assigned.
- Efavirenz [cytosol] -> Efavirenz [periplasm]. beta-glucuronidase reaction product export Efavirenz, periplasmatic, no gene assigned.
- Efavirenz [extracellular space] <-> Efavirenz [periplasm]. Efavirenz diffusion extracellular to periplasm, no gene assigned.
- Eltrombopag Glucuronide (M2) [extracellular space] <-> Eltrombopag Glucuronide (M2) [periplasm]. Eltrombopag Glucuronide (M2) diffusion extracellular to periplasm, no gene assigned.
- Eltrombopag Glucuronide (M2) [periplasm] + H+ [periplasm] -> Eltrombopag Glucuronide (M2) [cytosol] + H+ [cytosol]. Glucuronate transport in via proton symport Eltrombopag Glucuronide (M2), periplasmatic, no gene assigned.
- Eltrombopag M3 (Glucuronide Conjugate) [extracellular space] <-> Eltrombopag M3 (Glucuronide Conjugate) [periplasm]. Eltrombopag M3 (Glucuronide Conjugate) diffusion extracellular to periplasm, no gene assigned.
- Eltrombopag M3 (Glucuronide Conjugate) [periplasm] + H+ [periplasm] -> Eltrombopag M3 (Glucuronide Conjugate) [cytosol] + H+ [cytosol]. Glucuronate transport in via proton symport Eltrombopag M3 (Glucuronide Conjugate), periplasmatic, no gene assigned.
- Eltrombopag M4 (Glucuronide Conjugate) [extracellular space] <-> Eltrombopag M4 (Glucuronide Conjugate) [periplasm]. Eltrombopag M4 (Glucuronide Conjugate) diffusion extracellular to periplasm, no gene assigned.
- Eltrombopag M4 (Glucuronide Conjugate) [periplasm] + H+ [periplasm] -> Eltrombopag M4 (Glucuronide Conjugate) [cytosol] + H+ [cytosol]. Glucuronate transport in via proton symport Eltrombopag M4 (Glucuronide Conjugate), periplasmatic, no gene assigned.
- Eltrombopag [cytosol] -> Eltrombopag [periplasm]. beta-glucuronidase reaction product export Eltrombopag, periplasmatic, no gene assigned.
- Eltrombopag [extracellular space] <-> Eltrombopag [periplasm]. Eltrombopag diffusion extracellular to periplasm, no gene assigned.
- 17beta-estradiol 3-glucosiduronic acid [extracellular space] <-> 17beta-estradiol 3-glucosiduronic acid [periplasm]. 17beta-estradiol 3-glucosiduronic acid diffusion extracellular to periplasm, no gene assigned.
- 17beta-estradiol 3-glucosiduronic acid [periplasm] + H+ [periplasm] -> 17beta-estradiol 3-glucosiduronic acid [cytosol] + H+ [cytosol]. Glucuronate transport in via proton symport estradiol-17-glucuronide, periplasmatic, no gene assigned.
- Estradiol c [cytosol] -> Estradiol c [periplasm]. beta-glucuronidase reaction product export estradiol, periplasmatic, no gene assigned.
- Estradiol c [extracellular space] <-> Estradiol c [periplasm]. estradiol diffusion extracellular to periplasm, no gene assigned.
- 16-Glucuronide-estriol [extracellular space] <-> 16-Glucuronide-estriol [periplasm]. 16-Glucuronide-estriol diffusion extracellular to periplasm, no gene assigned.
- 16-Glucuronide-estriol [periplasm] + H+ [periplasm] -> 16-Glucuronide-estriol [cytosol] + H+ [cytosol]. Glucuronate transport in via proton symport estriol-16-glucuronide, periplasmatic, no gene assigned.
- Estriol c [cytosol] -> Estriol c [periplasm]. beta-glucuronidase reaction product export estriol, periplasmatic, no gene assigned.
- Estriol c [extracellular space] <-> Estriol c [periplasm]. estriol diffusion extracellular to periplasm, no gene assigned.
- estrone 3-glucosiduronic acid [extracellular space] <-> estrone 3-glucosiduronic acid [periplasm]. estrone 3-glucosiduronic acid diffusion extracellular to periplasm, no gene assigned.
- estrone 3-glucosiduronic acid [periplasm] + H+ [periplasm] -> estrone 3-glucosiduronic acid [cytosol] + H+ [cytosol]. Glucuronate transport in via proton symport Estrone-3-glucuronide, periplasmatic, no gene assigned.
- Estrone cytosol [extracellular space] <-> Estrone cytosol [periplasm]. estrone diffusion extracellular to periplasm, no gene assigned.
- Estrone cytosol [cytosol] -> Estrone cytosol [periplasm]. beta-glucuronidase reaction product export estrone, periplasmatic, no gene assigned.
- Ethanolamine [extracellular space] <-> Ethanolamine [periplasm]. etha[c] diffusion extracellular to periplasm, no gene assigned.
- Ethanolamine [periplasm] + H+ [periplasm] -> Ethanolamine [cytosol] + H+ [cytosol]. Ethanolamine transport in via proton symport, periplasmatic, no gene assigned.
- ethanesulfonate [extracellular space] <-> ethanesulfonate [periplasm]. ethanesulfonate diffusion extracellular to periplasm, no gene assigned.
- ATP [cytosol] + ethanesulfonate [periplasm] + H2O [cytosol] -> ADP [cytosol] + ethanesulfonate [cytosol] + H+ [cytosol] + phosphate [cytosol]. ethanesulfonate transport via ABC system, periplasmatic, no gene assigned.
- Ethanol [extracellular space] <-> Ethanol [periplasm]. ethanol diffusion extracellular to periplasm, no gene assigned.
- Ethanol [periplasm] + H+ [periplasm] <-> Ethanol [cytosol] + H+ [cytosol]. ethanol reversible transport via proton symport, periplasmatic, no gene assigned.
- Ezetimibe Glucuronide [extracellular space] <-> Ezetimibe Glucuronide [periplasm]. Ezetimibe Glucuronide diffusion extracellular to periplasm, no gene assigned.
- Ezetimibe Glucuronide [periplasm] + H+ [periplasm] -> Ezetimibe Glucuronide [cytosol] + H+ [cytosol]. Glucuronate transport in via proton symport Ezetimibe Glucuronide, periplasmatic, no gene assigned.
- Ezetimibe [cytosol] -> Ezetimibe [periplasm]. beta-glucuronidase reaction product export Ezetimibe, periplasmatic, no gene assigned.
- Ezetimibe [extracellular space] <-> Ezetimibe [periplasm]. Ezetimibe diffusion extracellular to periplasm, no gene assigned.
- formaldehyde [extracellular space] <-> formaldehyde [periplasm]. formaldehyde diffusion extracellular to periplasm, no gene assigned.
- formaldehyde [periplasm] <-> formaldehyde [cytosol]. Free Diffusion, periplasmatic, no gene assigned.
- 5-Fluorocytosine [extracellular space] <-> 5-Fluorocytosine [periplasm]. 5-Fluorocytosine diffusion extracellular to periplasm, no gene assigned.
- 5-Fluorocytosine [periplasm] <-> 5-Fluorocytosine [cytosol]. 5-fluorocytosine transport via Faciliated Diffusion, periplasmatic, no gene assigned.
- Fe2+ [extracellular space] <-> Fe2+ [periplasm]. Fe2+ diffusion extracellular to periplasm, no gene assigned.
- ATP [cytosol] + Fe2+ [periplasm] + H2O [cytosol] -> ADP [cytosol] + Fe2+ [cytosol] + H+ [cytosol] + phosphate [cytosol]. iron (II) transport via ABC system, periplasmatic, no gene assigned.
- Fe3+ [extracellular space] <-> Fe3+ [periplasm]. Fe3+ diffusion extracellular to periplasm, no gene assigned.
- ATP [cytosol] + Fe3+ [periplasm] + H2O [cytosol] -> ADP [cytosol] + Fe3+ [cytosol] + H+ [cytosol] + phosphate [cytosol]. iron (III) transport via ABC system, periplasmatic (EC 3.6.3.30), no gene assigned.
- Fe3+ [periplasm] -> Fe3+ [cytosol]. iron III transport, periplasmatic, no gene assigned.
- Ferrichrome [extracellular space] <-> Ferrichrome [periplasm]. Ferrichrome diffusion extracellular to periplasm, no gene assigned.
- ATP [cytosol] + Ferrichrome [periplasm] + H2O [cytosol] -> ADP [cytosol] + Ferrichrome [cytosol] + H+ [cytosol] + phosphate [cytosol]. Ferrichrome transport via ABC module, periplasmatic (EC 3.6.3.34), no gene assigned.
- Folate [cytosol] -> Folate [periplasm]. Folate secretion, periplasmatic, no gene assigned.
- Folate [extracellular space] <-> Folate [periplasm]. Folate diffusion extracellular to periplasm, no gene assigned.
- Formate [extracellular space] <-> Formate [periplasm]. Formate diffusion extracellular to periplasm, no gene assigned.
- Formate [periplasm] + H+ [periplasm] <-> Formate [cytosol] + H+ [cytosol]. formate transport in via proton symport, periplasmatic, no gene assigned.
- D-Fructuronate [extracellular space] <-> D-Fructuronate [periplasm]. D-Fructuronate diffusion extracellular to periplasm, no gene assigned.
- D-Fructuronate [periplasm] + H+ [periplasm] <-> D-Fructuronate [cytosol] + H+ [cytosol]. D-fructuronate transport via proton symport, reversible, periplasmatic, no gene assigned.
- D-Fructose [extracellular space] <-> D-Fructose [periplasm]. D-Fructose diffusion extracellular to periplasm, no gene assigned.
- D-Fructose [periplasm] + Phosphoenolpyruvate [cytosol] -> D-Fructose 1-phosphate [cytosol] + Pyruvate [cytosol]. D-fructose transport via PEP:Pyr PTS, periplasmatic, no gene assigned.
- L-Fucose 1-phosphate [extracellular space] <-> L-Fucose 1-phosphate [periplasm]. L-Fucose 1-phosphate diffusion extracellular to periplasm, no gene assigned.
- L-Fucose 1-phosphate [periplasm] + 2 phosphate [cytosol] <-> L-Fucose 1-phosphate [cytosol] + 2 phosphate [periplasm]. Fucose 1-phosphate transport via phosphate antiport, periplasmatic, no gene assigned.
- Fumarate [extracellular space] <-> Fumarate [periplasm]. Fumarate diffusion extracellular to periplasm, no gene assigned.
- Fumarate [periplasm] + 2 H+ [periplasm] -> Fumarate [cytosol] + 2 H+ [cytosol]. Fumarate transport via proton symport (2 H), periplasmatic, no gene assigned.
- Fumarate [cytosol] <-> Fumarate [periplasm]. Fumarate transport via diffusion, periplasmatic, no gene assigned.
- Fumarate [periplasm] + H+ [periplasm] -> Fumarate [cytosol] + H+ [cytosol]. fumarate irreversible transport via symport, periplasmatic, no gene assigned.
- fluvstatin-glucuronide [extracellular space] <-> fluvstatin-glucuronide [periplasm]. fluvstatin-glucuronide diffusion extracellular to periplasm, no gene assigned.
- fluvstatin-glucuronide [periplasm] + H+ [periplasm] -> fluvstatin-glucuronide [cytosol] + H+ [cytosol]. Glucuronate transport in via proton symport fluvstatin-glucuronide, periplasmatic, no gene assigned.
- des-isopropyl-dihydro-fluvastatin-tetranor-glucuronide [extracellular space] <-> des-isopropyl-dihydro-fluvastatin-tetranor-glucuronide [periplasm]. des-isopropyl-dihydro-fluvastatin-tetranor-glucuronide diffusion extracellular to periplasm, no gene assigned.
- des-isopropyl-dihydro-fluvastatin-tetranor-glucuronide [periplasm] + H+ [periplasm] -> des-isopropyl-dihydro-fluvastatin-tetranor-glucuronide [cytosol] + H+ [cytosol]. Glucuronate transport in via proton symport des-isopropyl-dihydro-fluvastatin-tetranor-glucuronide, periplasmatic, no gene assigned.
- des-isopropyl-dihydro-fluvastatin-tetranor [cytosol] -> des-isopropyl-dihydro-fluvastatin-tetranor [periplasm]. beta-glucuronidase reaction product export des-isopropyl-dihydro-fluvastatin-tetranor, periplasmatic, no gene assigned.
- des-isopropyl-dihydro-fluvastatin-tetranor [extracellular space] <-> des-isopropyl-dihydro-fluvastatin-tetranor [periplasm]. des-isopropyl-dihydro-fluvastatin-tetranor diffusion extracellular to periplasm, no gene assigned.
- fluvastatin [cytosol] -> fluvastatin [periplasm]. beta-glucuronidase reaction product export fluvastatin, periplasmatic, no gene assigned.
- fluvastatin [extracellular space] <-> fluvastatin [periplasm]. fluvastatin diffusion extracellular to periplasm, no gene assigned.
- D-Glucose 6-phosphate [extracellular space] <-> D-Glucose 6-phosphate [periplasm]. D-Glucose 6-phosphate diffusion extracellular to periplasm, no gene assigned.
- D-Glucose 6-phosphate [periplasm] + 2 phosphate [cytosol] -> D-Glucose 6-phosphate [cytosol] + 2 phosphate [periplasm]. Glucose-6-phosphate transport via phosphate antiport, periplasmatic, no gene assigned.
- D-Galactonate [extracellular space] <-> D-Galactonate [periplasm]. D-Galactonate diffusion extracellular to periplasm, no gene assigned.
- D-Galactonate [periplasm] + H+ [periplasm] <-> D-Galactonate [cytosol] + H+ [cytosol]. D-galactonate transport via proton symport, reversible, periplasmatic, no gene assigned.
- D-Galactarate [extracellular space] <-> D-Galactarate [periplasm]. D-Galactarate diffusion extracellular to periplasm, no gene assigned.
- D-Galactarate [periplasm] + H+ [periplasm] <-> D-Galactarate [cytosol] + H+ [cytosol]. galactarate transport in via proton symport, periplasmatic, no gene assigned.
- galactitol [extracellular space] <-> galactitol [periplasm]. galactitol diffusion extracellular to periplasm, no gene assigned.
- galactitol [periplasm] + Phosphoenolpyruvate [cytosol] -> Galactitol 1-phosphate [cytosol] + Pyruvate [cytosol]. Galactitol transport via PEP:Pyr PTS, periplasmatic, no gene assigned.
- D-Galacturonate [cytosol] + H+ [cytosol] <-> D-Galacturonate [periplasm] + H+ [periplasm]. galacturonate transport in via proton symport, periplasmatic, no gene assigned.
- D-Galacturonate [extracellular space] <-> D-Galacturonate [periplasm]. D-Galacturonate diffusion extracellular to periplasm, no gene assigned.
- D-Galactose [extracellular space] <-> D-Galactose [periplasm]. D-Galactose diffusion extracellular to periplasm, no gene assigned.
- ATP [cytosol] + D-Galactose [periplasm] + H2O [cytosol] -> ADP [cytosol] + D-Galactose [cytosol] + H+ [cytosol] + phosphate [cytosol]. D-galactose transport via ABC system, periplasmatic (EC 3.6.3.17), no gene assigned.
- D-Galactose [periplasm] <-> D-Galactose [cytosol]. Galactose Transport (Uniport), periplasmatic, no gene assigned.
- D-Galactose [periplasm] + 2 H+ [periplasm] -> D-Galactose [cytosol] + 2 H+ [cytosol]. D-Galactose Transport via Proton Symport, periplasmatic, no gene assigned.
- D-Glucosamine [extracellular space] <-> D-Glucosamine [periplasm]. D-Glucosamine diffusion extracellular to periplasm, no gene assigned.
- D-Glucosamine [periplasm] + Phosphoenolpyruvate [cytosol] -> D-Glucosamine 6-phosphate [cytosol] + Pyruvate [cytosol]. D-glucosamine transport via PEP:Pyr PTS, periplasmatic, no gene assigned.
- gamma-butyrobetaine [cytosol] -> gamma-butyrobetaine [periplasm]. gamma-butyrobetaine transport, periplasmatic, no gene assigned.
- glucuronide-conjugate of 3-methoxy-acetaminophen [extracellular space] <-> glucuronide-conjugate of 3-methoxy-acetaminophen [periplasm]. glucuronide-conjugate of 3-methoxy-acetaminophen diffusion extracellular to periplasm, no gene assigned.
- glucuronide-conjugate of 3-methoxy-acetaminophen [periplasm] + H+ [periplasm] -> glucuronide-conjugate of 3-methoxy-acetaminophen [cytosol] + H+ [cytosol]. Glucuronate transport in via proton symport glucuronide-conjugate of 3-methoxy-acetaminophen, periplasmatic, no gene assigned.
- D-gluconate [extracellular space] <-> D-gluconate [periplasm]. D-gluconate diffusion extracellular to periplasm, no gene assigned.
- D-gluconate [periplasm] + H+ [periplasm] <-> D-gluconate [cytosol] + H+ [cytosol]. D-gluconate transport via proton symport, reversible, periplasmatic, no gene assigned.
- D-glucarate(2-) [extracellular space] <-> D-glucarate(2-) [periplasm]. D-glucarate(2-) diffusion extracellular to periplasm, no gene assigned.
- D-glucarate(2-) [periplasm] + H+ [periplasm] <-> D-glucarate(2-) [cytosol] + H+ [cytosol]. glucarate transport in via proton symport, periplasmatic, no gene assigned.
- D-glucuronate [extracellular space] <-> D-glucuronate [periplasm]. D-glucuronate diffusion extracellular to periplasm, no gene assigned.
- D-glucuronate [periplasm] + H+ [periplasm] <-> D-glucuronate [cytosol] + H+ [cytosol]. glucuronate transport in via proton symport, periplasmatic, no gene assigned.
- D-glucose [extracellular space] <-> D-glucose [periplasm]. D-glucose diffusion extracellular to periplasm, no gene assigned.
- ATP [cytosol] + D-glucose [periplasm] + H2O [cytosol] -> ADP [cytosol] + D-glucose [cytosol] + H+ [cytosol] + phosphate [cytosol]. D-glucose transport via ABC system, periplasmatic (EC 3.6.3.17), no gene assigned.
- D-glucose [periplasm] + Phosphoenolpyruvate [cytosol] -> D-Glucose 6-phosphate [cytosol] + Pyruvate [cytosol]. D-glucose transport via PEP:Pyr PTS, periplasmatic, no gene assigned.
- L-glutamine [extracellular space] <-> L-glutamine [periplasm]. L-glutamine diffusion extracellular to periplasm, no gene assigned.
- ATP [cytosol] + L-glutamine [periplasm] + H2O [cytosol] -> ADP [cytosol] + L-glutamine [cytosol] + H+ [cytosol] + phosphate [cytosol]. L-glutamine transport via ABC system, periplasmatic (EC 3.6.3.21), no gene assigned.
- L-glutamine [periplasm] + H+ [periplasm] <-> L-glutamine [cytosol] + H+ [cytosol]. L-glutamine reversible transport via proton symport, periplasmatic, no gene assigned.
- Galantamine Glucuronide [extracellular space] <-> Galantamine Glucuronide [periplasm]. Galantamine Glucuronide diffusion extracellular to periplasm, no gene assigned.
- Galantamine Glucuronide [periplasm] + H+ [periplasm] -> Galantamine Glucuronide [cytosol] + H+ [cytosol]. Glucuronate transport in via proton symport Galantamine Glucuronide, periplasmatic, no gene assigned.
- Galantamine [cytosol] -> Galantamine [periplasm]. beta-glucuronidase reaction product export Galantamine, periplasmatic, no gene assigned.
- Galantamine [extracellular space] <-> Galantamine [periplasm]. Galantamine diffusion extracellular to periplasm, no gene assigned.
- L-glutamate [extracellular space] <-> L-glutamate [periplasm]. L-glutamate diffusion extracellular to periplasm, no gene assigned.
- ATP [cytosol] + L-glutamate [periplasm] + H2O [cytosol] -> ADP [cytosol] + L-glutamate [cytosol] + H+ [cytosol] + phosphate [cytosol]. L-glutamate transport via ABC system, periplasmatic (EC 3.6.3.21), no gene assigned.
- L-glutamate [periplasm] + H+ [periplasm] -> L-glutamate [cytosol] + H+ [cytosol]. L-glutamate transport in via proton symport, periplasmatic, no gene assigned.
- L-glutamate [periplasm] + Sodium [periplasm] -> L-glutamate [cytosol] + Sodium [cytosol]. Major Facilitator (Mfs) Tcdb:2.A.18.6.3, periplasmatic, no gene assigned.
- Glycyl-L-asparagine [extracellular space] <-> Glycyl-L-asparagine [periplasm]. Glycyl-L-asparagine diffusion extracellular to periplasm, no gene assigned.
- ATP [cytosol] + Glycyl-L-asparagine [periplasm] + H2O [cytosol] -> ADP [cytosol] + Glycyl-L-asparagine [cytosol] + H+ [cytosol] + phosphate [cytosol]. Glycyl-L-asparagine transport via ABC system, periplasmatic, no gene assigned.
- Glycyl-L-aspartate [extracellular space] <-> Glycyl-L-aspartate [periplasm]. Glycyl-L-aspartate diffusion extracellular to periplasm, no gene assigned.
- ATP [cytosol] + Glycyl-L-aspartate [periplasm] + H2O [cytosol] -> ADP [cytosol] + Glycyl-L-aspartate [cytosol] + H+ [cytosol] + phosphate [cytosol]. Glycyl-L-aspartate transport via ABC system, periplasmatic, no gene assigned.
- glycine betaine [extracellular space] <-> glycine betaine [periplasm]. glycine betaine diffusion extracellular to periplasm, no gene assigned.
- ATP [cytosol] + glycine betaine [periplasm] + H2O [cytosol] -> ADP [cytosol] + glycine betaine [cytosol] + H+ [cytosol] + phosphate [cytosol]. Glycine betaine transport via ABC system, periplasmatic, no gene assigned.